A KEGG organism pathway
Organism: Salmonella enterica subsp. enterica serovar Dublin (Prokaryotes > Bacteria > Enterobacteria > Salmonella)
Projected from a reference pathway through KEGG orthologs, so not all of it need apply to this organism.

Reaction sequence 1
1. Acetyl-CoA <=> Acetyl phosphate. Acetyl-CoA + Orthophosphate <=> CoA + Acetyl phosphate (R00230, EC 2.3.1.8). Catalysed by phosphate acetyltransferase: pta (SeD_A2687).
2. Acetyl phosphate <=> Acetate. ATP + Acetate <=> ADP + Acetyl phosphate (R00315, EC 2.7.2.1). Catalysed by acetate kinase: ackA (SeD_A2686).

Reaction sequence 2 (genes listed for only part of it)
1. Acetyl-CoA => Pyruvate. 2 Reduced ferredoxin + Acetyl-CoA + CO2 + 2 H+ <=> 2 Oxidized ferredoxin + Pyruvate + CoA (R01196, EC 1.2.7.1). Catalysed by pyruvate-ferredoxin/flavodoxin oxidoreductase: nifJ (SeD_A1688). Alternatively: Pyruvate + CoA + Oxidized flavodoxin <=> Acetyl-CoA + CO2 + Reduced flavodoxin (R10866, EC 1.2.8.1). Catalysed by pyruvate-ferredoxin/flavodoxin oxidoreductase: nifJ.
2. Pyruvate => Phosphoenolpyruvate. ATP + Pyruvate + H2O <=> AMP + Phosphoenolpyruvate + Orthophosphate (R00199, EC 2.7.9.2). Catalysed by pyruvate, water dikinase: ppsA (SeD_A1995).
3. Phosphoenolpyruvate => Oxaloacetate. Orthophosphate + Oxaloacetate <=> H2O + Phosphoenolpyruvate + CO2 (R00345, EC 4.1.1.31). Catalysed by phosphoenolpyruvate carboxylase: ppc (SeD_A4524).
4. Oxaloacetate => (S)-Malate. (S)-Malate + NAD+ <=> Oxaloacetate + NADH + H+ (R00342, EC 1.1.1.37). Catalysed by malate dehydrogenase: mdh (SeD_A3719).
5. (S)-Malate <=> Fumarate. (S)-Malate <=> Fumarate + H2O (R01082, EC 4.2.1.2). Catalysed by fumarate hydratase D: SeD_A1954; fumarate hydratase, class I: fumB (SeD_A1875), fumB (SeD_A4695); fumarate hydratase subunit alpha: SeD_A0857; fumarate hydratase subunit beta: SeD_A0856; fumarate hydratase, class II: fumC (SeD_A1874).
6. Fumarate <=> Succinate. Quinone + Succinate <=> Hydroquinone + Fumarate (R02164, EC 1.3.5.1). Catalysed by succinate dehydrogenase flavoprotein subunit: sdhA (SeD_A0828); succinate dehydrogenase iron-sulfur subunit: SeD_A0829; succinate dehydrogenase cytochrome b subunit: sdhC (SeD_A0826); succinate dehydrogenase membrane anchor subunit: sdhD (SeD_A0827); succinate dehydrogenase flavoprotein subunit: frdA (SeD_A4740); succinate dehydrogenase iron-sulfur subunit: frdB (SeD_A4739); succinate dehydrogenase subunit C: frdC (SeD_A4738); succinate dehydrogenase subunit D: SeD_A4737.
7. Succinate => Succinyl-CoA. ATP + Succinate + CoA <=> ADP + Orthophosphate + Succinyl-CoA (R00405, EC 6.2.1.5). Catalysed by succinyl-CoA synthetase alpha subunit: SeD_A0833; succinyl-CoA synthetase beta subunit: sucC (SeD_A0832).
8. Succinyl-CoA => 2-Oxoglutarate. Reaction R01197. No gene is listed for this step.
9. 2-Oxoglutarate => Isocitrate. Isocitrate + NADP+ <=> 2-Oxoglutarate + CO2 + NADPH + H+ (R00267, EC 1.1.1.42). Catalysed by isocitrate dehydrogenase: icd (SeD_A2128).
10. Isocitrate => cis-Aconitate. Isocitrate <=> cis-Aconitate + H2O (R01900, EC 4.2.1.3). Catalysed by aconitate hydratase 2 / 2-methylisocitrate dehydratase: acnB (SeD_A0172); aconitate hydratase A / 2-methylisocitrate dehydratase: acnA (SeD_A1618).
11. cis-Aconitate => Citrate. Citrate <=> cis-Aconitate + H2O (R01325, EC 4.2.1.3). Catalysed by aconitate hydratase 2 / 2-methylisocitrate dehydratase: acnB; aconitate hydratase A / 2-methylisocitrate dehydratase: acnA.
12. Citrate => (3S)-Citryl-CoA. Reaction R01322. No gene is listed for this step.
13. (3S)-Citryl-CoA => Oxaloacetate + Acetyl-CoA. Reaction R00354. No gene is listed for this step.

Further reactions
Acetyl-CoA => Malonyl-CoA. ATP + Acetyl-CoA + HCO3- <=> ADP + Orthophosphate + Malonyl-CoA (R00742, EC 6.4.1.2). Catalysed by acetyl-CoA carboxylase, biotin carboxylase subunit: accC (SeD_A3740); acetyl-CoA carboxylase carboxyl transferase subunit alpha: accA (SeD_A0254); acetyl-CoA carboxylase carboxyl transferase subunit beta: accD (SeD_A2717); acetyl-CoA carboxylase biotin carboxyl carrier protein: accB (SeD_A3739).
Acetoacetyl-CoA => Acetyl-CoA. 2 Acetyl-CoA <=> CoA + Acetoacetyl-CoA (R00238, EC 2.3.1.9). Catalysed by acetyl-CoA C-acetyltransferase: SeD_A3352.
10-Formyltetrahydrofolate => 5,10-Methenyltetrahydrofolate. 5,10-Methenyltetrahydrofolate + H2O <=> 10-Formyltetrahydrofolate + H+ (R01655, EC 3.5.4.9). Catalysed by methylenetetrahydrofolate dehydrogenase (NADP+) / methenyltetrahydrofolate cyclohydrolase: folD (SeD_A0590).
5,10-Methenyltetrahydrofolate => 5,10-Methylenetetrahydrofolate. 5,10-Methylenetetrahydrofolate + NADP+ <=> 5,10-Methenyltetrahydrofolate + NADPH (R01220, EC 1.5.1.5). Catalysed by methylenetetrahydrofolate dehydrogenase (NADP+) / methenyltetrahydrofolate cyclohydrolase: folD.
5,10-Methylenetetrahydrofolate => 5-Methyltetrahydrofolate. 5-Methyltetrahydrofolate + NAD+ <=> 5,10-Methylenetetrahydrofolate + NADH + H+ (R07168, EC 1.5.1.54). Catalysed by methylenetetrahydrofolate reductase (NADH): metF (SeD_A4511).
Acetate => Acetyl-CoA. ATP + Acetate + CoA <=> AMP + Diphosphate + Acetyl-CoA (R00235, EC 6.2.1.1). Catalysed by acetyl-CoA synthetase: acsA (SeD_A4670).

Compounds on the reference map, across all species
CO2; Pyruvate; Acetyl-CoA; 2-Oxoglutarate; Acetate; Oxaloacetate; Succinate; Glyoxylate; Formate; Phosphoenolpyruvate; Malonyl-CoA; Succinyl-CoA; Propanoyl-CoA; Tetrahydrofolate; Fumarate; 5,10-Methylenetetrahydrofolate; (S)-Malate; Citrate; 3-Oxopropanoate; Acetyl phosphate; Succinate semialdehyde; 10-Formyltetrahydrofolate; CO; HCO3-; Isocitrate; Acetoacetyl-CoA; cis-Aconitate; 5-Methyltetrahydrofolate; 5,10-Methenyltetrahydrofolate; (3S)-Citryl-CoA; (S)-Methylmalonyl-CoA; Crotonoyl-CoA; Propenoyl-CoA; 4-Hydroxybutanoic acid; (3S)-Citramalyl-CoA; 3-Hydroxypropanoate; (S)-3-Hydroxybutanoyl-CoA; (R)-Methylmalonyl-CoA; L-Malyl-CoA; 3-Hydroxypropionyl-CoA; L-erythro-3-Methylmalyl-CoA; 2-Methylfumaryl-CoA; 4-Hydroxybutyryl-CoA; 3-Methylfumaryl-CoA

Name of this pathway: Carbon fixation pathways in prokaryotes - Salmonella enterica subsp. enterica serovar Dublin
KEGG pathway sed00720
Class: Metabolism > Energy metabolism

Carbon fixation is an important pathway for autotrophs living in various environments. Plants and cyanobacteria fix CO2 as organic compounds using solar energy mainly by the reductive pentose phosphate cycle (also called Calvin cycle, Calvin-Benson cycle, or Calvin-Benson-Bassham cycle). There are, at least, five additional carbon fixation pathways known to exist in autotrophic bacteria and archaea, which differ in reducing compounds, energy source, and oxygen sensitivity of enzymes. (i) The reductive citric acid cycle (Arnon-Buchanan cycle) is found in microaerophiles and anaerobes, such as green sulfur bacteria. In one complete turn of this cycle, four molecules of CO2 are fixed by the enzymes that are sensitive to oxygen, resulting in the production of one molecule of oxaloacetate, which is itself an intermediate of the cycle. (ii) The reductive acetyl-CoA pathway (Wood-Ljungdahl pathway) is found in strictly anaerobic bacteria and archaea (Proteobacteria, Planctomycetes, Spirochaetes, and Euryarchaeota), some of which are methane-forming. A bifunctional enzyme, carbon monoxide dehydrogenase/acetyl-CoA synthase, catalyzes the reactions from CO2 to CO and from CO2 to a methyl group, and then to generate acetyl-CoA. (iii) The 3-hydroxypropionate bicycle is found in some green non-sulphur bacteria of the family Chloroflexaceae. In one complete turn of this bicycle, three molecules of bicarbonate are converted into one molecule of pyruvate. In addition, this bicycle provides the secondary benefit of useful intermediates for biosynthesis: acetyl-CoA, glyoxylate, and succinyl-CoA. (iv) The hydroxypropionate-hydroxybutyrate cycle is found in aerobic Crenarchaeota, Acidianus, Metallosphaera, and Sulfolobales. Some of the intermediates and the carboxylation reactions are the same as in the 3-hydroxypropionate bicycle. One complete turn of this cycle generates two molecules of acetyl-CoA, one of which is reutilized in the the cycle and the other is removed for cell material biosynthesis. (v) The dicarboxylate-hydroxybutyrate cycle was named after its intermediates: succinate (a kind of dicarboxylate) and hydroxybutyrate. This cycle has been found only in Ignicoccus hospitals, a strictly anaerobic hyperthermophilic archaea. Recent genome study suggests that this cycle may exist in Desulfurococcales (to which Ignicoccus belongs) and Thermoproteales (a taxon close to the origin of archaea). The first half of the cycle, from acetyl-CoA to succinate-CoA, corresponds to the reductive citric acid cycle and the latter half of the cycle, from succinate-CoA to two molecules of acetyl-CoA, corresponds to the hydroxypropionate-hydroxybutyrate cycle.

Modules complete in this genome
Phosphate acetyltransferase-acetate kinase pathway, acetyl-CoA => acetate (M00579)

Related pathways
Carbon fixation by Calvin cycle
